One subsystem of Nostoc-punctiforme (paromita98/RECONSTRUCTION-OF-GENOME-SCALE-METABOLIC-MODEL), a genome-scale metabolic model of Nostoc punctiforme: 19 reactions and 1 gene.

reaction | equation | compartment | EC | gene rule | PMID
Tryptamine:oxygen oxidoreductase(deaminating)(flavin-containing) | H2O + O2 + Tryptamine → H2O2 + NH3 + Indoleacetaldehyde | cytosol | 1.4.3.22 | NC_010628_1_6115569_6113656 | -
indole-3-acetaldehyde:oxygen oxidoreductase | H2O + O2 + Indoleacetaldehyde → H+ + H2O2 + Indoleacetate | cytosol | 1.2.3.7 | - | -
Tyramine:oxygen oxidoreductase(deaminating)(flavin-containing) | H2O + O2 + Tyramine → H2O2 + NH3 + 4-Hydroxyphenylacetaldehyde | cytosol | 1.4.3.21, 1.4.3.4, 1.4.3.9 | NC_010628_1_6115569_6113656 | -
Aminoacetone:oxygen oxidoreductase(deaminating)(flavin-containing) | H2O + O2 + Aminoacetone → H2O2 + NH3 + 2-Oxopropanal | cytosol | 1.4.3.21, 1.4.3.4, 1.4.3.9 | NC_010628_1_6115569_6113656 | -
4-[(1R)-2-Amino-1-hydroxyethyl]-1,2-benzenediol:oxygen oxidoreductase(deaminating)(flavin-containing) | H2O + O2 + Arterenol → H2O2 + NH3 + 3,4-Dihydroxymandelaldehyde | cytosol | 1.4.3.21, 1.4.3.4, 1.4.3.9 | NC_010628_1_6115569_6113656 | -
Phenethylamine:oxygen oxidoreductase (deaminating) | H2O + O2 + Phenethylamine → H2O2 + NH3 + alpha-Tolualdehyde | cytosol | 1.4.3.21, 1.4.3.4, 1.4.3.9 | NC_010628_1_6115569_6113656 | -
5-Hydroxytryptamine:oxygen oxidoreductase(deaminating)(flavin-containing) | H2O + O2 + Serotonin → H2O2 + NH3 + 5-Hydroxyindoleacetaldehyde | cytosol | 1.4.3.21, 1.4.3.4, 1.4.3.9 | NC_010628_1_6115569_6113656 | -
4-[(1R)-1-Hydroxy-2-(methylamino)ethyl]-1,2-benzenediol:oxygen oxidoreductase(deaminating)(flavin-containing) | H2O + O2 + L-Adrenaline → H2O2 + 3,4-Dihydroxymandelaldehyde + Methanamine | cytosol | 1.4.3.21, 1.4.3.4, 1.4.3.9 | NC_010628_1_6115569_6113656 | -
N-Acetylputrescine:oxygen oxidoreductase(deaminating)(flavin-containing) | H2O + O2 + N-Acetylputrescine → H2O2 + NH3 + N4-Acetylaminobutanal | cytosol | 1.4.3.21, 1.4.3.4, 1.4.3.9 | NC_010628_1_6115569_6113656 | -
4-(2-Aminoethyl)-1,2-benzenediol:oxygen oxidoreductase(deaminating)(flavin-containing) | H2O + O2 + Dopamine → H2O2 + NH3 + Protocatechuatealdehyde | cytosol | 1.4.3.21, 1.4.3.4, 1.4.3.9 | NC_010628_1_6115569_6113656 | -
N-Methylhistamine:oxygen oxidoreductase (deaminating) (copper-containing) | H2O + O2 + 3-Methylhistamine → H2O2 + NH3 + Methylimidazoleacetaldehyde | cytosol | 1.4.3.21, 1.4.3.4, 1.4.3.9 | NC_010628_1_6115569_6113656 | -
3-Methoxytyramine:oxygen oxidoreductase (deaminating) (copper-containing) | H2O + O2 + 3-Methoxytyramine → H2O2 + NH3 + 3-Methoxy-4-hydroxyphenylacetaldehyde | cytosol | 1.4.3.21, 1.4.3.4, 1.4.3.9 | NC_010628_1_6115569_6113656 | -
L-Normetanephrine:oxygen oxidoreductase (deaminating) (copper-containing) | H2O + O2 + L-Normetanephrine → H2O2 + NH3 + 3-Methoxy-4-hydroxyphenylglycolaldehyde | cytosol | 1.4.3.21, 1.4.3.4, 1.4.3.9 | NC_010628_1_6115569_6113656 | -
L-Metanephrine:oxygen oxidoreductase (deaminating) (flavin-containing) | H2O + O2 + L-Metanephrine → H2O2 + Methanamine + 3-Methoxy-4-hydroxyphenylglycolaldehyde | cytosol | 1.4.3.21, 1.4.3.4, 1.4.3.9 | NC_010628_1_6115569_6113656 | -
3-Hydroxykynurenamine:oxygen oxidoreductase(deaminating)(flavin-containing) | O2 + 3-Hydroxykynurenamine → H2O2 + NH3 + Quinoline-4,8-diol | cytosol | 1.4.3.21, 1.4.3.4, 1.4.3.9 | NC_010628_1_6115569_6113656 | -
5-Hydroxykynurenamine:oxygen oxidoreductase(deaminating)(flavin-containing) | O2 + 5-Hydroxykynurenamine → H2O2 + NH3 + Quinoline-4,6-diol | cytosol | 1.4.3.21, 1.4.3.4, 1.4.3.9 | NC_010628_1_6115569_6113656 | -
didemethylcitalopram:oxygen oxidoreductase(deaminating)(flavin-containing) | H2O + O2 + Didemethylcitalopram → H2O2 + NH3 + Citalopram aldehyde | cytosol | 1.4.3.21, 1.4.3.4, 1.4.3.9 | NC_010628_1_6115569_6113656 | -
Citalopram:oxygen oxidoreductase(deaminating)(flavin-containing) | H2O + O2 + Citalopram → H2O2 + Citalopram aldehyde + (CH3)2NH | cytosol | 1.4.3.21, 1.4.3.4, 1.4.3.9 | NC_010628_1_6115569_6113656 | -
Demethylcitalopram:oxygen oxidoreductase(deaminating)(flavin-containing) | H2O + O2 + Demethylcitalopram → H2O2 + Methanamine + Citalopram aldehyde | cytosol | 1.4.3.21, 1.4.3.4, 1.4.3.9 | NC_010628_1_6115569_6113656 | -

Subsystem: L-tryptophan degradation VI (via tryptamine)